Phenylalanine, tyrosine and tryptophan biosynthesis - Neisseria meningitidis Z2491 (serogroup A)
KEGG pathway nma00400
Organism: Neisseria meningitidis Z2491 (serogroup A) (Prokaryotes > Bacteria > Betaproteobacteria > Neisseria)
Genes are placed on KEGG's reference pathway by orthology. The organism may not use every step.
Class: Metabolism > Amino acid metabolism

Shikimate pathway, phosphoenolpyruvate + erythrose-4P => chorismate (module M00022, complete in this genome):
Step 1: Phosphoenolpyruvate + D-Erythrose 4-phosphate => 2-Dehydro-3-deoxy-D-arabino-heptonate 7-phosphate. Phosphoenolpyruvate + D-Erythrose 4-phosphate + H2O <=> 2-Dehydro-3-deoxy-D-arabino-heptonate 7-phosphate + Orthophosphate (R01826, EC 2.5.1.54). Catalysed by 3-deoxy-7-phosphoheptulonate synthase: NMA2180.
Step 2: 2-Dehydro-3-deoxy-D-arabino-heptonate 7-phosphate => 3-Dehydroquinate. 2-Dehydro-3-deoxy-D-arabino-heptonate 7-phosphate <=> 3-Dehydroquinate + Orthophosphate (R03083, EC 4.2.3.4). Catalysed by 3-dehydroquinate synthase: NMA0647.
Step 3: 3-Dehydroquinate <=> 3-Dehydroshikimate. 3-Dehydroquinate <=> 3-Dehydroshikimate + H2O (R03084, EC 4.2.1.10). Catalysed by 3-dehydroquinate dehydratase I: NMA1659.
Step 4: 3-Dehydroshikimate <=> Shikimate. Shikimate + NADP+ <=> 3-Dehydroshikimate + NADPH + H+ (R02413, EC 1.1.1.25). Catalysed by shikimate dehydrogenase: NMA2129.
Step 5: Shikimate => Shikimate 3-phosphate. ATP + Shikimate <=> ADP + Shikimate 3-phosphate (R02412, EC 2.7.1.71). Catalysed by shikimate kinase: NMA0648.
Step 6: Shikimate 3-phosphate <=> 5-O-(1-Carboxyvinyl)-3-phosphoshikimate. Phosphoenolpyruvate + Shikimate 3-phosphate <=> Orthophosphate + 5-O-(1-Carboxyvinyl)-3-phosphoshikimate (R03460, EC 2.5.1.19). Catalysed by 3-phosphoshikimate 1-carboxyvinyltransferase: NMA1644.
Step 7: 5-O-(1-Carboxyvinyl)-3-phosphoshikimate => Chorismate. 5-O-(1-Carboxyvinyl)-3-phosphoshikimate <=> Chorismate + Orthophosphate (R01714, EC 4.2.3.5). Catalysed by chorismate synthase: NMA1939.

Tryptophan biosynthesis, chorismate => tryptophan (module M00023, complete in this genome):
Step 1: Chorismate => Anthranilate. Chorismate + Ammonia <=> Anthranilate + Pyruvate + H2O (R00985, EC 4.1.3.27). Catalysed by anthranilate synthase component I: NMA1247; anthranilate synthase component II: NMA1163. Alternatively: Chorismate + L-Glutamine <=> Anthranilate + Pyruvate + L-Glutamate (R00986, EC 4.1.3.27). Catalysed by anthranilate synthase component I: NMA1247; anthranilate synthase component II: NMA1163.
Step 2: Anthranilate <=> N-(5-Phospho-D-ribosyl)anthranilate. N-(5-Phospho-D-ribosyl)anthranilate + Diphosphate <=> Anthranilate + 5-Phospho-alpha-D-ribose 1-diphosphate (R01073, EC 2.4.2.18). Catalysed by anthranilate phosphoribosyltransferase: NMA1164.
Step 3: N-(5-Phospho-D-ribosyl)anthranilate <=> 1-(2-Carboxyphenylamino)-1-deoxy-D-ribulose 5-phosphate (R03509, EC 5.3.1.24). Catalysed by phosphoribosylanthranilate isomerase: NMA0890.
Step 4: 1-(2-Carboxyphenylamino)-1-deoxy-D-ribulose 5-phosphate <=> Indoleglycerol phosphate. 1-(2-Carboxyphenylamino)-1-deoxy-D-ribulose 5-phosphate <=> Indoleglycerol phosphate + CO2 + H2O (R03508, EC 4.1.1.48). Catalysed by indole-3-glycerol phosphate synthase: NMA2212.
Step 5: Indoleglycerol phosphate <=> L-Tryptophan. L-Serine + Indoleglycerol phosphate <=> L-Tryptophan + D-Glyceraldehyde 3-phosphate + H2O (R02722, EC 4.2.1.20). Catalysed by tryptophan synthase alpha chain: NMA0879; tryptophan synthase beta chain: NMA0904.

Phenylalanine biosynthesis, chorismate => phenylpyruvate => phenylalanine (module M00024, complete in this genome):
Step 1: Chorismate <=> Prephenate (R01715, EC 5.4.99.5). Catalysed by chorismate mutase / prephenate dehydratase: NMA2039.
Step 2: Prephenate => Phenylpyruvate. Prephenate <=> Phenylpyruvate + H2O + CO2 (R01373, EC 4.2.1.51). Catalysed by chorismate mutase / prephenate dehydratase: NMA2039.
Step 3: Phenylpyruvate <=> L-Phenylalanine. L-Phenylalanine + 2-Oxoglutarate <=> Phenylpyruvate + L-Glutamate (R00694, EC 2.6.1.1, 2.6.1.57, 2.6.1.9). Catalysed by aspartate aminotransferase: NMA0719; histidinol-phosphate aminotransferase: NMA1771; aromatic-amino-acid transaminase: NMA1937.

Tyrosine biosynthesis, chorismate => HPP => tyrosine (module M00025, complete in this genome):
Step 1: Chorismate <=> Prephenate. Reaction R01715 (NMA2039), as in step 1 of module M00024.
Step 2: Prephenate <=> 3-(4-Hydroxyphenyl)pyruvate. Prephenate + NAD+ <=> 3-(4-Hydroxyphenyl)pyruvate + CO2 + NADH + H+ (R01728, EC 1.3.1.12). Catalysed by prephenate dehydrogenase: NMA2045.
Step 3: 3-(4-Hydroxyphenyl)pyruvate <=> L-Tyrosine. L-Tyrosine + 2-Oxoglutarate <=> 3-(4-Hydroxyphenyl)pyruvate + L-Glutamate (R00734, EC 2.6.1.1, 2.6.1.57, 2.6.1.9). Catalysed by aspartate aminotransferase: NMA0719; histidinol-phosphate aminotransferase: NMA1771; aromatic-amino-acid transaminase: NMA1937.

Further reactions:
- Prephenate => L-Arogenate. Oxaloacetate + L-Arogenate <=> L-Aspartate + Prephenate (R01731, EC 2.6.1.57). Catalysed by aromatic-amino-acid transaminase: NMA1937.
- L-Arogenate => L-Phenylalanine. L-Arogenate <=> L-Phenylalanine + H2O + CO2 (R00691, EC 4.2.1.51). Catalysed by chorismate mutase / prephenate dehydratase: NMA2039.
- Indoleglycerol phosphate <=> Indole. Indoleglycerol phosphate <=> Indole + D-Glyceraldehyde 3-phosphate (R02340, EC 4.2.1.20). Catalysed by tryptophan synthase alpha chain: NMA0879; tryptophan synthase beta chain: NMA0904.
- Indole => L-Tryptophan. L-Serine + Indole <=> L-Tryptophan + H2O (R00674, EC 4.2.1.20). Catalysed by tryptophan synthase alpha chain: NMA0879; tryptophan synthase beta chain: NMA0904.

Modules complete in this genome:
- Shikimate pathway, phosphoenolpyruvate + erythrose-4P => chorismate (M00022)
- Tryptophan biosynthesis, chorismate => tryptophan (M00023)
- Phenylalanine biosynthesis, chorismate => phenylpyruvate => phenylalanine (M00024)
- Tyrosine biosynthesis, chorismate => HPP => tyrosine (M00025)
